One carbon pool by folate in an organism or community that the file does not name
Subsystem of XR_RA (itsamit/BovineGut), a genome-scale metabolic model of an organism or community that the file does not name. It holds 21 reactions and 14 genes.
The model file names no subsystems; reactions are grouped by the subsystem or pathway that their identifiers have in BiGG, VMH, KEGG or MetaCyc, so a group may be only a fragment of its pathway.

reaction | equation | compartment | EC | gene rule | PMID
rxn00910_c0ra: 5-methyltetrahydrofolate:NADP+ oxidoreductase | NADP + 5-Methyltetrahydrofolate <=> NADPH + 5-10-Methylenetetrahydrofolate + H+ | c0ra | 1.5.1.20 | fig|6666666.1104744.peg.2633 or fig|6666666.1104744.peg.3014 | -
rxn00907_c0ra: 5,10-methylenetetrahydrofolate:NADP+ oxidoreductase | NADP + 5-10-Methylenetetrahydrofolate <=> 5-10-Methenyltetrahydrofolate + NADPH | c0ra | 1.5.1.5 | (fig|6666666.1104744.peg.3470) and (fig|6666666.1104744.peg.3470) | -
rxn01211_c0ra: 5,10-Methenyltetrahydrofolate 5-hydrolase(decyclizing) | H2O + 5-10-Methenyltetrahydrofolate <=> H+ + 10-Formyltetrahydrofolate | c0ra | 3.5.4.9 | fig|6666666.1104744.peg.2400 or ((fig|6666666.1104744.peg.3470) and (fig|6666666.1104744.peg.3470)) | -
rxn00690_c0ra: Formate:tetrahydrofolate ligase (ADP-forming) | ATP + Formate + Tetrahydrofolate <=> ADP + Phosphate + 10-Formyltetrahydrofolate | c0ra | 6.3.4.3 | fig|6666666.1104744.peg.2400 | -
rxn03005_c0ra: rxn03005 | N-Formyl-GAR + 2 H+ + Tetrahydrofolate <=> GAR + H2O + 5-10-Methenyltetrahydrofolate | c0ra | 2.1.2.2 | fig|6666666.1104744.peg.285 | -
rxn01652_c0ra: S Aminomethyldihydrolipoylprotein 6S tetrahydrofolate aminomethyltransferase ammonia forming | H2O + 5-10-Methenyltetrahydrofolate <=> H+ + 5-Formyltetrahydrofolate | c0ra | 2.1.2.10 | fig|6666666.1104744.peg.285 | -
rxn02283_c0ra: 5-Formyltetrahydrofolate:L-glutamate N-formiminotransferase | 5-Formyltetrahydrofolate + L-Glutamate <=> H+ + Tetrahydrofolate + N-Formyl-L-glutamate | c0ra | 2.1.2.5 | fig|6666666.1104744.peg.1967 | -
rxn00686_c0ra: 5,6,7,8-Tetrahydrofolate:NADP+ oxidoreductase | NADP + Tetrahydrofolate <=> NADPH + H+ + Dihydrofolate | c0ra | 1.5.1.3 | fig|6666666.1104744.peg.2085 | -
rxn01602_c0ra: Dihydrofolate:NADP+ oxidoreductase | NADP + Dihydrofolate <=> Folate + NADPH + H+ | c0ra | 1.5.1.3 | fig|6666666.1104744.peg.2085 | -
rxn01653_c0ra: 5-Formyltetrahydrofolate cyclo-ligase (ADP-forming) | ATP + 5-Formyltetrahydrofolate => ADP + Phosphate + 5-10-Methenyltetrahydrofolate | c0ra | 6.3.3.2 | fig|6666666.1104744.peg.2116 | -
rxn04954_c0ra: 5-methyltetrahydrofolate:NAD+ oxidoreductase | NAD + 5-Methyltetrahydrofolate <=> NADH + H+ + 5-10-Methylenetetrahydrofolate | c0ra | 1.5.1.20 | fig|6666666.1104744.peg.2633 or fig|6666666.1104744.peg.3014 | -
rxn00910_c0pr: 5-methyltetrahydrofolate:NADP+ oxidoreductase | 5-Methyltetrahydrofolate + NADP <=> 5-10-Methylenetetrahydrofolate + NADPH + H+ | c0pr | 1.5.1.20 | fig|6666666.670881.peg.1790 | -
rxn00907_c0pr: 5,10-methylenetetrahydrofolate:NADP+ oxidoreductase | NADP + 5-10-Methylenetetrahydrofolate <=> 5-10-Methenyltetrahydrofolate + NADPH | c0pr | 1.5.1.5 | fig|6666666.670881.peg.1218 and fig|6666666.670881.peg.1218 | -
rxn01211_c0pr: 5,10-Methenyltetrahydrofolate 5-hydrolase(decyclizing) | H2O + 5-10-Methenyltetrahydrofolate <=> H+ + 10-Formyltetrahydrofolate | c0pr | 3.5.4.9 | fig|6666666.670881.peg.1218 and fig|6666666.670881.peg.1218 | -
rxn03005_c0pr: rxn03005 | N-Formyl-GAR + 2 H+ + Tetrahydrofolate <=> GAR + H2O + 5-10-Methenyltetrahydrofolate | c0pr | 2.1.2.2 | fig|6666666.670881.peg.2154 | -
rxn01652_c0pr: S Aminomethyldihydrolipoylprotein 6S tetrahydrofolate aminomethyltransferase ammonia forming | H2O + 5-10-Methenyltetrahydrofolate <=> H+ + 5-Formyltetrahydrofolate | c0pr | 2.1.2.10 | fig|6666666.670881.peg.2154 | -
rxn02283_c0pr: 5-Formyltetrahydrofolate:L-glutamate N-formiminotransferase | 5-Formyltetrahydrofolate + L-Glutamate <=> N-Formyl-L-glutamate + H+ + Tetrahydrofolate | c0pr | 2.1.2.5 | fig|6666666.670881.peg.230 | -
rxn00686_c0pr: 5,6,7,8-Tetrahydrofolate:NADP+ oxidoreductase | NADP + Tetrahydrofolate <=> NADPH + H+ + Dihydrofolate | c0pr | 1.5.1.3 | fig|6666666.670881.peg.1348 | -
rxn01602_c0pr: Dihydrofolate:NADP+ oxidoreductase | NADP + Dihydrofolate <=> Folate + NADPH + H+ | c0pr | 1.5.1.3 | fig|6666666.670881.peg.1348 | -
rxn01653_c0pr: 5-Formyltetrahydrofolate cyclo-ligase (ADP-forming) | ATP + 5-Formyltetrahydrofolate => ADP + Phosphate + 5-10-Methenyltetrahydrofolate | c0pr | 6.3.3.2 | fig|6666666.670881.peg.194 | -
rxn04954_c0pr: 5-methyltetrahydrofolate:NAD+ oxidoreductase | NAD + 5-Methyltetrahydrofolate <=> NADH + H+ + 5-10-Methylenetetrahydrofolate | c0pr | 1.5.1.20 | fig|6666666.670881.peg.1790 | -